One subsystem of 176279.9 (emmamglass/Bacterial_Pathogens_GENRE_Database), a genome-scale metabolic model of Staphylococcus epidermidis RP62A: 29 reactions and 53 genes.
The model file names no subsystems; reactions are grouped by the subsystem or pathway that their identifiers have in BiGG, VMH, KEGG or MetaCyc, so a group may be only a fragment of its pathway.
The model names genes by KEGG entries, such as ser:SERP1962. These are probably homologs, not this organism's own genes.

1. ALCOHOL-DEHYDROG-RXN, EC 1.1.1.1, 1.1.1.71
   Ethanol + NAD <-> Acetaldehyde + NADH + H+  (cytosol)
   Genes: ser:SERP1962 or std:SPPN_10495 or ser:SERP0389 or efq:DR75_2149 or reh:H16_B1699 or ser:SERP2469 or ssp:SSP1623 or ser:SERP0257

2. Aldehyde Dehydrogenase, Putative (Aldh), EC 1.2.1.3, 1.2.1.5
   H2O + NAD + Acetaldehyde <-> NADH + Acetate + 2 H+  (cytosol)
   Genes: sld:T261_0279 or ser:SERP2084 or ser:SERP1456 or ser:SERP1729

3. Acetyl-Coa Synthetase, EC 6.2.1.1
   ATP + CoA + Acetate -> PPi + AMP + Acetyl-CoA + H+  (cytosol)
   Genes: ser:SERP2172

4. pyruvate synthase, EC 1.2.7.-, 1.2.7.1
   2 Oxidizedferredoxin + CoA + Pyruvate <-> 2 Reducedferredoxin + CO2 + Acetyl-CoA + H+  (cytosol)
   Genes: ser:SERP0857 or ser:SERP0856

5. DIHYDLIPACETRANS-RXN, EC 2.3.1.12
   Acetyl-CoA + Dihydrolipoamide <-> CoA + S-Acetyldihydrolipoamide  (cytosol)
   Genes: ser:SERP0682 or ser:SERP2324

6. 2-(alpha-Hydroxyethyl)thiamine diphosphate:lipoamide, EC 1.2.4.1
   Lipoamide + 2-Hydroxyethyl-ThPP <-> TPP + S-Acetyldihydrolipoamide  (cytosol)
   Genes: salt:AO058_01055 or ser:SERP0681 or ppd:Ppro_1027 or ser:SERP0680

7. pyruvate dehydrogenase E1 component alpha subunit, EC 1.2.4.1, 2.2.1.6, 4.1.1.1
   Pyruvate + TPP + H+ -> 2-Hydroxyethyl-ThPP + CO2  (cytosol)
   Genes: salt:AO058_01055 or sep:SE1655 or ser:SERP0681 or ppd:Ppro_1027 or ser:SERP2155 or ser:SERP0680 or ser:SERP1667

8. 2-Phospho-D-glycerate 2,3-phosphomutase, EC 5.4.2.1, 5.4.2.11, 5.4.2.12
   3-Phosphoglycerate <-> 2-Phospho-D-glycerate  (cytosol)
   Genes: ser:SERP2007 or ser:SERP0052 or seqi:A6J79_07920 or ser:SERP0445

9. 14-3-2-protein, EC 4.2.1.11
   2-Phospho-D-glycerate <-> H2O + Phosphoenolpyruvate  (cytosol)
   Genes: ser:SERP0446

10. ATP:oxaloacetate carboxy-lyase (transphosphorylating), EC 4.1.1.49
   ATP + Oxaloacetate <-> ADP + CO2 + Phosphoenolpyruvate  (cytosol)
   Genes: ser:SERP1353

11. ATP:pyruvate 2-O-phosphotransferase, EC 2.7.1.40
   ADP + Phosphoenolpyruvate + H+ <-> ATP + Pyruvate  (cytosol)
   Genes: ser:SERP1261

12. (S)-Lactate:NAD+ oxidoreductase, EC 1.1.1.27
   NAD + L-Lactate <-> NADH + Pyruvate + H+  (cytosol)
   Genes: ser:SERP2156

13. 3-PGK, EC 2.7.2.3
   ATP + 3-Phosphoglycerate <-> ADP + 1,3-Bisphospho-D-glycerate  (cytosol)
   Genes: ser:SERP0443

14. 3-phosphoglyceraldehyde dehydrogenase, EC 1.2.1.12, 1.2.1.59
   NAD + Phosphate + Glyceraldehyde3-phosphate <-> NADH + H+ + 1,3-Bisphospho-D-glycerate  (cytosol)
   Genes: ser:SERP1250 or ser:SERP0442

15. Enzyme N6-(Dihydrolipoyl)Lysine:Nad+ Oxidoreductase; Dihydrolipoyl Dehydrogenase, EC 1.8.1.4
   NAD + Dihydrolipoamide-E <-> Enzyme N6-(lipoyl)lysine + NADH + H+  (cytosol)
   Genes: ser:SERP0683 or ser:SERP2327 or ser:SERP1079

16. Phosphoglucomutase, EC 5.4.2.2, 5.4.2.5
   Glucose-1-phosphate <-> D-glucose-6-phosphate  (cytosol)
   Genes: stur:STURON_00823 or ser:SERP2055

17. Glucose-6-Phosphate Isomerase, EC 5.1.3.15, 5.3.1.9
   D-glucose-6-phosphate <-> beta-D-Glucose 6-phosphate  (cytosol)
   Genes: eio:H9L01_02140 or ser:SERP0550

18. Glucose-6-Phosphate Isomerase, EC 5.3.1.9
   beta-D-Glucose 6-phosphate <-> D-fructose-6-phosphate  (cytosol)
   Genes: eio:H9L01_02140 or ser:SERP0550

19. Glucokinase, EC 2.7.1.1, 2.7.1.2
   ATP + beta-D-Glucose <-> ADP + H+ + beta-D-Glucose 6-phosphate  (cytosol)
   Genes: bmv:BMASAVP1_A0778 or aqt:FN924_15425 or ser:SERP1112

20. ATP:alpha-D-glucose 6-phosphotransferase, EC 2.7.1.1, 2.7.1.2
   ATP + ALPHA-D-GLUCOSE <-> ADP + H+ + 6-O-phosphonato-alpha-D-glucopyranose  (cytosol)
   Genes: bmv:BMASAVP1_A0778 or aqt:FN924_15425 or ser:SERP1112

21. RXN-6182, EC 5.3.1.9
   6-O-phosphonato-alpha-D-glucopyranose <-> 6-O-phosphonato-beta-D-fructofuranose  (cytosol)
   Genes: eio:H9L01_02140 or ser:SERP0550

22. D-fructose 1,6-diphosphatase, EC 3.1.3.11
   1,6-di-O-phosphonato-beta-D-fructofuranose + H2O <-> Phosphate + 6-O-phosphonato-beta-D-fructofuranose  (cytosol)
   Genes: ser:SERP2076

23. 6-phosphofructokinase, EC 2.7.1.11
   ATP + 6-O-phosphonato-beta-D-fructofuranose <-> ADP + H+ + 1,6-di-O-phosphonato-beta-D-fructofuranose  (cytosol)
   Genes: ser:SERP1262

24. 1,6-Diphosphofructose aldolase, EC 4.1.2.13
   1,6-di-O-phosphonato-beta-D-fructofuranose <-> Glycerone-phosphate + Glyceraldehyde3-phosphate  (cytosol)
   Genes: ser:SERP1732 or ser:SERP2166

25. Triosephosphate Isomerase, EC 5.3.1.1
   Glyceraldehyde3-phosphate <-> Glycerone-phosphate  (cytosol)
   Genes: ser:SERP0444

26. Protein-N(pai)-phosphohistidine:sugar N(pai)-phosphotransferase, EC 2.7.1.69
   Protein N-pros-phosphohistidine + ALPHA-D-GLUCOSE <-> Protein histidine + 6-O-phosphonato-alpha-D-glucopyranose  (cytosol)
   Genes: ser:SERP2114 or ser:SERP0998

27. Protein-N(pai)-phosphohistidine:sugar N(pai)-phosphotransferase, EC 2.7.1.69
   Salicin + Protein N-pros-phosphohistidine <-> Salicin-6P + Protein histidine  (cytosol)
   Genes: ser:SERP0998

28. Protein-N(pai)-phosphohistidine:sugar N(pai)-phosphotransferase, EC 2.7.1.69
   Ursin + Protein N-pros-phosphohistidine <-> Arbutin-6P + Protein histidine  (cytosol)
   Genes: ser:SERP0998

29. Aldose 1-epimerase, EC 5.1.3.3
   D-Glucose <-> beta-D-Glucose  (cytosol)
   Genes: ser:SERP1926

Genes: ser:SERP1962, std:SPPN_10495, ser:SERP0389, efq:DR75_2149, reh:H16_B1699, ser:SERP2469, ssp:SSP1623, ser:SERP0257, ser:SERP2076, salt:AO058_01055, sep:SE1655, ser:SERP0681, ppd:Ppro_1027, ser:SERP2155, ser:SERP0680, ser:SERP1667, ser:SERP2007, ser:SERP0052, seqi:A6J79_07920, ser:SERP0445, ser:SERP0857, ser:SERP0856, ser:SERP1732, ser:SERP2166, sld:T261_0279, ser:SERP2084, ser:SERP1456, ser:SERP1729, ser:SERP1353, ser:SERP0443, ser:SERP0683, ser:SERP2327, ser:SERP1079, stur:STURON_00823, ser:SERP2055, ser:SERP0446, eio:H9L01_02140, ser:SERP0550, ser:SERP1250, ser:SERP0442, bmv:BMASAVP1_A0778, aqt:FN924_15425, ser:SERP1112, ser:SERP1262, ser:SERP0682, ser:SERP2324, ser:SERP1261, ser:SERP2156, ser:SERP2172, ser:SERP1926, ser:SERP2114, ser:SERP0998, ser:SERP0444

Subsystem: Glycolysis / Gluconeogenesis